Cardiolipin Biosynthesis CL(18:2(9Z,12Z)/22:6(4Z,7Z,10Z,13Z,16Z,19Z)/18:0/20:5(5Z,8Z,11Z,14Z,17Z)) (SMP0255773)

Organism: Homo sapiens
Category: Metabolic

Summary:
Cardiolipin (CL) is an important component of the inner mitochondrial membrane where it constitutes about 20% of the total lipid composition. It is essential for the optimal function of numerous enzymes that are involved in mitochondrial energy metabolism (Wikipedia). Cardiolipin biosynthesis occurs mainly in the mitochondria, but there also exists an alternative synthesis route for CDP-diacylglycerol that takes place in the endoplasmic reticulum. This second route may supplement this pathway. All membrane-localized enzymes are coloured dark green in the image. First, dihydroxyacetone phosphate (or glycerone phosphate) from glycolysis is used by the cytosolic enzyme glycerol-3-phosphate dehydrogenase [NAD(+)] to synthesize sn-glycerol 3-phosphate. Second, the mitochondrial outer membrane enzyme glycerol-3-phosphate acyltransferase esterifies an acyl-group to the sn-1 position of sn-glycerol 3-phosphate to form 1-acyl-sn-glycerol 3-phosphate (lysophosphatidic acid or LPA). Third, the enzyme 1-acyl-sn-glycerol-3-phosphate acyltransferase converts LPA into phosphatidic acid (PA or 1,2-diacyl-sn-glycerol 3-phosphate) by esterifying an acyl-group to the sn-2 position of the glycerol backbone. PA is then transferred to the inner mitochondrial membrane to continue cardiolipin synthesis. Fourth, magnesium-dependent phosphatidate cytidylyltransferase catalyzes the conversion of PA into CDP-diacylglycerol. Fifth, CDP-diacylglycerol--glycerol-3-phosphate 3-phosphatidyltransferase synthesizes phosphatidylglycerophosphate (PGP). Sixth, phosphatidylglycerophosphatase and protein-tyrosine phosphatase dephosphorylates PGP to form phosphatidylglycerol (PG). Last, cardiolipin synthase catalyzes the synthesis of cardiolipin by transferring a phosphatidyl group from a second CDP-diacylglycerol to PG. It requires a divalent metal cation cofactor.

Proteins:
Glycerol-3-phosphate dehydrogenase [NAD(+)], cytoplasmic (GPD1, P21695); 1-Acyl-sn-glycerol-3-phosphate acyltransferase epsilon (AGPAT5, Q9NUQ2); Phosphatidate cytidylyltransferase 2 (CDS2, O95674); CDP-diacylglycerol--glycerol-3-phosphate 3-phosphatidyltransferase, mitochondrial (PGS1, Q32NB8); Phosphatidylglycerophosphatase and protein-tyrosine phosphatase 1 (PTPMT1, Q8WUK0); Cardiolipin synthase (CRLS1, Q9UJA2); Glycerol-3-phosphate acyltransferase

Genes in the diagram:
GPAM

Metabolites:
CDP-DG(18:0/20:5(5Z,8Z,11Z,14Z,17Z)); CDP-DG(18:2(9Z,12Z)/22:6(4Z,7Z,10Z,13Z,16Z,19Z)); Coenzyme A; Cytidine monophosphate; Cytidine triphosphate; Dihydroxyacetone phosphate; Docosahexaenoyl-CoA; Glycerol 3-phosphate; Hydrogen Ion; Linoleoyl-CoA; LysoPA(18:2(9Z,12Z)/0:0); NAD; NADH; PA(18:2(9Z,12Z)/22:6(4Z,7Z,10Z,13Z,16Z,19Z)); PG(16:0/16:0); PGP(18:2(9Z,12Z)/22:6(4Z,7Z,10Z,13Z,16Z,19Z)); Phosphate; Pyrophosphate; Water

Reactions among these elements:
1. Dihydroxyacetone phosphate + NADH => Glycerol 3-phosphate + NAD; enzyme: Glycerol-3-phosphate dehydrogenase [NAD(+)], cytoplasmic (GPD1)
2. Linoleoyl-CoA + Glycerol 3-phosphate => Coenzyme A + LysoPA(18:2(9Z,12Z)/0:0); enzyme: Glycerol-3-phosphate acyltransferase (GPAM), glycerol-3-phosphate acyltransferase
3. LysoPA(18:2(9Z,12Z)/0:0) + Docosahexaenoyl-CoA => PA(18:2(9Z,12Z)/22:6(4Z,7Z,10Z,13Z,16Z,19Z)) + Coenzyme A; enzyme: 1-Acyl-sn-glycerol-3-phosphate acyltransferase epsilon (AGPAT5)
4. Cytidine triphosphate + PA(18:2(9Z,12Z)/22:6(4Z,7Z,10Z,13Z,16Z,19Z)) => Pyrophosphate + CDP-DG(18:2(9Z,12Z)/22:6(4Z,7Z,10Z,13Z,16Z,19Z)); enzyme: Phosphatidate cytidylyltransferase 2 (CDS2)
5. CDP-DG(18:2(9Z,12Z)/22:6(4Z,7Z,10Z,13Z,16Z,19Z)) + Glycerol 3-phosphate => PGP(18:2(9Z,12Z)/22:6(4Z,7Z,10Z,13Z,16Z,19Z)) + Cytidine monophosphate; enzyme: CDP-diacylglycerol--glycerol-3-phosphate 3-phosphatidyltransferase, mitochondrial (PGS1)

References:
PMID 16678169, PMID 21173190, PMID 22409430, PMID 16460752, PMID 24549054, PMID 7772607, PMID 14702039, PMID 17974005